One subsystem of P1_G12 (Mvgnu/glyclact), a genome-scale metabolic model of an organism or community that the file does not name: 282 reactions and 17 genes (part 3 of 3).
The model file names no subsystems; reactions are grouped by the subsystem or pathway that their identifiers have in BiGG, VMH, KEGG or MetaCyc, so a group may be only a fragment of its pathway.

- Zinc [extracellular space] <=> Zinc [periplasm]. Zinc (Zn+2) transport via diffusion (extracellular to periplasm), encoded by KJGGLKMO_00599 or KJGGLKMO_00713 or KJGGLKMO_01128 or KJGGLKMO_01478 or KJGGLKMO_01652 or KJGGLKMO_02781 or KJGGLKMO_03234 or KJGGLKMO_03649 or KJGGLKMO_04355.

Subsystem: Transport, Outer Membrane Porin